KBase model GCF_000024565.1: Valine, leucine and isoleucine degradation
Organism: Streptobacillus moniliformis DSM 12112
7 reactions and 1 gene.
The model file names no subsystems; reactions are grouped by the subsystem or pathway that their identifiers have in BiGG, VMH, KEGG or MetaCyc, so a group may be only a fragment of its pathway.

- Acetyl-CoA + Propionyl-CoA <=> CoA + 2-Methylacetoacetyl-CoA in the cytosol. acetyl-CoA:propanoyl-CoA 2-C-acetyltransferase (EC 2.3.1.16, 2.3.1.9), encoded by SMON_RS06575.
- NADH + H+ + 2-Methylacetoacetyl-CoA => NAD + 2-methyl-3-hydroxy-butyryl-CoA in the cytosol. (2S,3S)-3-hydroxy-2-methylbutanoyl-CoA:NAD+ oxidoreductase (EC 1.1.1.178, 1.1.1.35), no gene assigned.
- 2-methyl-3-hydroxy-butyryl-CoA => H2O + Tiglyl-CoA in the cytosol. (2S,3S)-3-Hydroxy-2-methylbutanoyl-CoA hydro-liase (EC 4.2.1.17), no gene assigned.
- HMG-CoA => H2O + 3-Methylglutaconyl-CoA in the cytosol. (S)-3-Hydroxy-3-methylglutaryl-CoA hydro-lyase (trans-3-methylglutaconyl-CoA-forming) (EC 4.2.1.18), no gene assigned.
- ADP + Phosphate + H+ + 3-Methylglutaconyl-CoA => ATP + H2CO3 + Dimethylacryloyl-CoA in the cytosol. 3-Methylcrotonoyl-CoA:carbon-dioxide ligase (ADP-forming) (EC 6.4.1.4), no gene assigned.
- NADH + NH3 + H+ + 3-Methyl-2-oxobutanoate => H2O + NAD + L-Valine in the cytosol. L-Valine:NAD+ oxidoreductase(deaminating) (EC 1.4.1.-, 1.4.1.23, 1.4.1.9), no gene assigned.
- NADH + NH3 + H+ + 4MOP => H2O + NAD + L-Leucine in the cytosol. L-leucine:NAD+ oxidoreductase(deaminating) (EC 1.4.1.9), no gene assigned.